A KEGG organism pathway
Organism: Streptococcus suis S735 (serotype 2) (Prokaryotes > Bacteria > Bacilli > Streptococcus)
Derived from the reference map by orthology, which does not show that the pathway is active here.

[Reaction sequence 1]
Step 1: Pyruvate + Thiamin diphosphate => 2-(alpha-Hydroxyethyl)thiamine diphosphate. Pyruvate + Thiamin diphosphate <=> 2-(alpha-Hydroxyethyl)thiamine diphosphate + CO2 (R00014, EC 1.2.4.1). Catalysed by pyruvate dehydrogenase E1 component subunit alpha: YYK_07855; pyruvate dehydrogenase E1 component subunit beta: YYK_07850.
Step 2: 2-(alpha-Hydroxyethyl)thiamine diphosphate + Enzyme N6-(lipoyl)lysine <=> [Dihydrolipoyllysine-residue acetyltransferase] S-acetyldihydrolipoyllysine + Thiamin diphosphate (R03270, EC 1.2.4.1). Catalysed by pyruvate dehydrogenase E1 component subunit alpha: YYK_07855; pyruvate dehydrogenase E1 component subunit beta: YYK_07850.
Step 3: [Dihydrolipoyllysine-residue acetyltransferase] S-acetyldihydrolipoyllysine => Acetyl-CoA + Enzyme N6-(dihydrolipoyl)lysine. Acetyl-CoA + Enzyme N6-(dihydrolipoyl)lysine <=> CoA + [Dihydrolipoyllysine-residue acetyltransferase] S-acetyldihydrolipoyllysine (R02569, EC 2.3.1.12). Catalysed by pyruvate dehydrogenase E2 component (dihydrolipoyllysine-residue acetyltransferase): YYK_07845.
Alternative to steps 1-3: Pyruvate => Acetyl-CoA. Pyruvate + CoA + NAD+ <=> Acetyl-CoA + CO2 + NADH + H+ (R00209, EC 1.2.1.104). Catalysed by pyruvate dehydrogenase E1 component subunit alpha: YYK_07855; pyruvate dehydrogenase E1 component subunit beta: YYK_07850; dihydrolipoyl dehydrogenase: YYK_07840; pyruvate dehydrogenase E2 component (dihydrolipoyllysine-residue acetyltransferase): YYK_07845.
Step 4: Enzyme N6-(dihydrolipoyl)lysine <=> Enzyme N6-(lipoyl)lysine. Enzyme N6-(dihydrolipoyl)lysine + NAD+ <=> Enzyme N6-(lipoyl)lysine + NADH + H+ (R07618, EC 1.8.1.4). Catalysed by dihydrolipoyl dehydrogenase: YYK_07840.

[Further reactions]
Dihydrolipoylprotein => Enzyme N6-(dihydrolipoyl)lysine. Dihydrolipoylprotein + Lipoyl-carrier protein E2 <=> Glycine cleavage system H + Enzyme N6-(dihydrolipoyl)lysine (R12432, EC 2.3.1.204). Catalysed by lipoyl-[GcvH]:protein N-lipoyltransferase: YYK_01325.
Dihydrolipoylprotein <=> Lipoylprotein. Dihydrolipoylprotein + NAD+ <=> Lipoylprotein + NADH + H+ (R03815, EC 1.8.1.4). Catalysed by dihydrolipoyl dehydrogenase: YYK_07840.
(R)-Lipoate => Lipoyl-AMP. ATP + (R)-Lipoate <=> Diphosphate + Lipoyl-AMP (R07770, EC 6.3.1.20). Catalysed by lipoate---protein ligase: YYK_07830.
Octanoic acid => [Lipoyl-carrier protein E2]-N6-octanoyl-L-lysine. ATP + Octanoic acid + Lipoyl-carrier protein E2 <=> [Lipoyl-carrier protein E2]-N6-octanoyl-L-lysine + AMP + Diphosphate (R12429, EC 6.3.1.20). Catalysed by lipoate---protein ligase: YYK_07830.
(R)-Lipoate => Lipoylprotein. ATP + (R)-Lipoate + Glycine cleavage system H <=> Lipoylprotein + AMP + Diphosphate (R12433, EC 6.3.1.20). Catalysed by lipoate---protein ligase: YYK_07830.
Dihydrolipoate => Dihydrolipoyl-AMP. ATP + Dihydrolipoate <=> Dihydrolipoyl-AMP + Diphosphate (R12434). Catalysed by lipoate---protein ligase: YYK_07830.
(R)-Lipoate => Enzyme N6-(lipoyl)lysine. ATP + (R)-Lipoate + Lipoyl-carrier protein E2 <=> Enzyme N6-(lipoyl)lysine + AMP + Diphosphate (R12449, EC 6.3.1.20). Catalysed by lipoate---protein ligase: YYK_07830.

This pathway is Lipoic acid metabolism - Streptococcus suis S735 (serotype 2).
KEGG pathway sup00785
Class: Metabolism > Metabolism of cofactors and vitamins

[Modules complete in this genome]
Pyruvate oxidation, pyruvate => acetyl-CoA (M00307)
